One subsystem of Enterobacter-Hormaechei (paromita98/RECONSTRUCTION-OF-GENOME-SCALE-METABOLIC-MODEL), a genome-scale metabolic model of Enterobacter hormaechei: 7 reactions and 1 gene.

reaction | equation | compartment | EC | gene rule | PMID
ATP:choline phosphotransferase | Choline + ATP => H+ + ADP + Phosphocholine | cytosol | 2.7.1.32 | NZ_CP035385_1_3141569_3140802 | -
CTP:choline-phosphate cytidylyltransferase | CTP + Phosphocholine <=> PPi + CDPcholine | cytosol | 2.7.7.15 | - | -
CDP-choline:1,2-diacyl-sn-glycerol cholinephosphotransferase | CDPcholine + 1,2-Diacyl-sn-glycerol => H+ + CMP + Lecithin | cytosol | 2.7.8.2, 2.7.8.16 | - | -
CDP-choline:1-alkyl-2-acetylglycerol cholinephosphotransferase | CDPcholine + 1-Alkyl-2-acetyl-sn-glycerol <=> H+ + CMP + 2-Acetyl-1-alkyl-sn-glycero-3-phosphocholine | cytosol | 2.7.8.2, 2.7.8.16 | - | -
rxn07266 | CDPcholine + 1-Alkyl-2-acylglycerol <=> H+ + CMP + 1-Radyl-2-acyl-sn-glycero-3-phosphocholine | cytosol | 2.7.8.2, 2.7.8.16 | - | -
CTP:choline-phosphate cytidylyltransferase | CTP + 2-Trimethylaminoethylphosphonate <=> PPi + CMP-2-trimethylaminoethylphosphonate | cytosol | 2.7.7.15 | - | -
CMP-N-trimethyl-2-aminoethylphosphonate:1,2-diacylglycerol cholinephosphotransferase | CMP-2-trimethylaminoethylphosphonate + 1,2-Diacyl-sn-glycerol <=> H+ + CMP + Diacylglyceryl-2-trimethylaminoethylphosphonate | cytosol | 2.7.8.2, 2.7.8.16 | - | -

Subsystem: phosphatidylcholine biosynthesis I